2702.464 (emmamglass/bacterialvaginosis_interactions): genome-scale metabolic model of Gardnerella vaginalis
File 2702.464.sbml in the GitHub repository emmamglass/bacterialvaginosis_interactions.

The model has 736 reactions, 784 metabolites and 357 genes. Metabolites by compartment: cytosol 687, extracellular 97.
The model file names no subsystems; reactions are grouped by the subsystem or pathway that their identifiers have in BiGG, VMH, KEGG or MetaCyc, so a group may be only a fragment of its pathway.

Subsystems (reactions, genes):
- Exchange and demand reactions: 98, 0
- Reactions with no subsystem: 95, 37
- Transport: 60, 0
- Purine metabolism: 58, 47
- Fatty acid biosynthesis: 33, 5
- Pyrimidine metabolism: 32, 31
- Glycolysis / Gluconeogenesis: 17, 21
- Phenylalanine, tyrosine and tryptophan biosynthesis: 15, 13
- Cysteine and methionine metabolism: 15, 14
- One carbon pool by folate: 14, 9
- Pentose phosphate pathway: 13, 17
- Arginine and proline metabolism: 13, 10
- Starch and sucrose metabolism: 12, 14
- Alanine, aspartate and glutamate metabolism: 11, 15
- Amino sugar and nucleotide sugar metabolism: 11, 11
- Glycine, serine and threonine metabolism: 11, 11
- Nicotinate and nicotinamide metabolism: 10, 10
- Porphyrin and chlorophyll metabolism: 10, 10
- Pantothenate and CoA biosynthesis: 10, 6
- Phenylalanine metabolism: 9, 9
- Terpenoid backbone biosynthesis: 9, 6
- Peptidoglycan biosynthesis: 8, 7
- Glycerophospholipid metabolism: 7, 6
- Thiamine metabolism: 7, 5
- Sphingolipid metabolism: 6, 4
- Fructose and mannose metabolism: 5, 6
- Tyrosine metabolism: 5, 4
- Glycerolipid metabolism: 5, 7
- Drug metabolism - other enzymes: 5, 4
- Lysine biosynthesis: 4, 8
- Pyruvate metabolism: 4, 4
- Selenocompound metabolism: 4, 10
- Folate biosynthesis: 4, 3
- Riboflavin metabolism: 4, 3
- Propanoate metabolism: 4, 4
- Galactose metabolism: 4, 7
- Vitamin B6 metabolism: 4, 2
- Valine, leucine and isoleucine degradation: 4, 3
- Citrate cycle (TCA cycle): 3, 4
- Streptomycin biosynthesis: 3, 3
- Taurine and hypotaurine metabolism: 3, 2
- Aminobenzoate degradation: 3, 2
- Carbon fixation in photosynthetic organisms: 3, 4
- D-Glutamine and D-glutamate metabolism: 3, 3
- Methane metabolism: 3, 3
- Valine, leucine and isoleucine biosynthesis: 3, 3
- Glyoxylate and dicarboxylate metabolism: 3, 3
- D-Alanine metabolism: 2, 5
- Tryptophan metabolism: 2, 2
- Butanoate metabolism: 2, 2
- Ubiquinone and other terpenoid-quinone biosynthesis: 2, 3
- Biotin metabolism: 2, 2
- Fatty Acid Degradation: 2, 2
- Aminoacyl-tRNA biosynthesis: 2, 5
- Glutathione metabolism: 2, 1
- Pentose and glucuronate interconversions: 2, 2
- Inositol phosphate metabolism: 2, 1
- Chloroalkane and chloroalkene degradation: 2, 1
- Naphthalene degradation: 2, 1
- Cyanoamino acid metabolism: 2, 1
- hypotaurine degradation: 2, 0
- Carotenoid biosynthesis: 2, 0
- pyoverdine I biosynthesis: 2, 0
- superpathway of seleno-compound metabolism: 1, 2
- molybdenum cofactor biosynthesis: 1, 3
- Ascorbate and aldarate metabolism: 1, 4
- Nitrogen metabolism: 1, 3
- Styrene degradation: 1, 1
- Chlorocyclohexane and chlorobenzene degradation: 1, 1
- Histidine metabolism: 1, 1
- Biosynthesis of ansamycins: 1, 2
- Fatty acid elongation: 1, 1
- Steroid hormone biosynthesis: 1, 1
- Glycosphingolipid biosynthesis - ganglio series: 1, 1
- lactose degradation II: 1, 2
- Benzoate degradation: 1, 1
- glycerol degradation V: 1, 1
- Synthesis and degradation of ketone bodies: 1, 1
- Limonene and pinene degradation: 1, 1
- Caprolactam degradation: 1, 1
- Butirosin and neomycin biosynthesis: 1, 1
- N-Glycan biosynthesis: 1, 1
- enterobacterial common antigen biosynthesis: 1, 1
- Sulfur metabolism: 1, 1
- cyanate degradation: 1, 1
- Phenylpropanoid biosynthesis: 1, 1
- superpathway of phospholipid biosynthesis I (bacteria): 1, 0
- poly(ribitol phosphate) wall teichoic acid biosynthesis I (B. subtilis): 1, 0
- cellulose degradation I (cellulosome): 1, 0
- beta-Alanine metabolism: 1, 0
- phosphopantothenate biosynthesis III (archaebacteria): 1, 0
- L-methionine biosynthesis IV (archaea): 1, 0
- assimilatory sulfate reduction II: 1, 0
- L-proline biosynthesis II (from arginine): 1, 0
- hydrogen production I: 1, 0
- nitrogen fixation II (flavodoxin): 1, 0
- 1,3-propanediol biosynthesis (engineered): 1, 0
- nitrite-dependent anaerobic methane oxidation: 1, 0
- iron reduction and absorption: 1, 0
- nitrogen fixation I (ferredoxin): 1, 0

Biomass reaction Biomass Reaction: 0.4 Protein biosynthesis + 0.15 RNA transcription + 0.05 DNA replication + 0.05 Lipid + 0.2 Cell Wall polymer + 0.2 Cofactor Pool + 20 H2O + 20 ATP => Biomass + 20 ADP + 20 Phosphate